One subsystem of filtered-Reactions.tbl (DriesClose/Validation-PaRMMoSaHN), a genome-scale metabolic model of an organism or community that the file does not name: 4 reactions and 4 genes.

reaction | equation | compartment | EC | gene rule | PMID
ATP:L-aspartate 4-phosphotransferase | ATP + L-Aspartate <-> ADP + 4-Phospho-L-aspartate | cytosol | 2.7.2.4 | KMAKEL_11755 | -
L-Aspartate-4-semialdehyde:NADP+ oxidoreductase (phosphorylating) | Phosphate + NADP + L-Aspartate4-semialdehyde <-> H+ + NADPH + 4-Phospho-L-aspartate | cytosol | 1.2.1.11 | KMAKEL_01320 | -
L-Homoserine:NAD+ oxidoreductase | H+ + NADH + L-Aspartate4-semialdehyde -> NAD + L-Homoserine | cytosol | 1.1.1.3 | KMAKEL_11750 or KMAKEL_15745 | -
L-Homoserine:NADP+ oxidoreductase | H+ + NADPH + L-Aspartate4-semialdehyde -> NADP + L-Homoserine | cytosol | 1.1.1.3 | KMAKEL_11750 or KMAKEL_15745 | -

Subsystem: L-homoserine biosynthesis